One subsystem of Oleispira_sp_MAG_03_testmultiplegenomes (TheMEMOLab/SalmonMicrobialGenomeAtlas_SMGA), a genome-scale metabolic model of an organism or community that the file does not name: 6 reactions and 13 genes.

1. Sulfate adenyltransferase, EC 2.7.7.4
   ATP + GTP + Water + sulfate -> 5-adenylyl sulfate(2-) + GDP + hydrogenphosphate + Diphosphate  (cytosol)
   Genes: (Oleispira_sp._MAG_03__testmultiplegenomes.RAST.CDS.285 or Oleispira_sp._MAG_03__testmultiplegenomes.RAST.CDS.747) and (Oleispira_sp._MAG_03__testmultiplegenomes.RAST.CDS.286 or Oleispira_sp._MAG_03__testmultiplegenomes.RAST.CDS.746)

2. O3-Acetyl-L-serine acetate-lyase (adding hydrogen sulfide), EC 2.5.1.47
   O-Acetyl-L-serine + thiosulfate(2-) <-> Acetate + S-sulfocysteine  (cytosol)
   Genes: Oleispira_sp._MAG_03__testmultiplegenomes.RAST.CDS.2881

3. sulfite reductase (NADPH2), EC 1.8.1.2
   3 Water + Hydrogen sulfide + 3 Nicotinamide adenine dinucleotide phosphate <-> 5 proton + 3 Nicotinamide adenine dinucleotide phosphate - reduced + Sulfite  (cytosol)
   Genes: Oleispira_sp._MAG_03__testmultiplegenomes.RAST.CDS.2554 or Oleispira_sp._MAG_03__testmultiplegenomes.RAST.CDS.3313

4. Thiosulfate Sulfurtransferase
   hydrogen cyanide + thiosulfate(2-) <-> proton + Sulfite + thiocyanate  (cytosol)
   Genes: Oleispira_sp._MAG_03__testmultiplegenomes.RAST.CDS.1715 or Oleispira_sp._MAG_03__testmultiplegenomes.RAST.CDS.2463

5. AMP,sulfite:thioredoxin-disulfide oxidoreductase(adenosine-5-phosphosulfate-forming)
   Water + Phosphoadenosine phosphosulfate + Reduced thioredoxin -> AMP + 2 proton + hydrogenphosphate + Sulfite + Oxidized thioredoxin  (cytosol)
   Genes: Oleispira_sp._MAG_03__testmultiplegenomes.RAST.CDS.3303 or Oleispira_sp._MAG_03__testmultiplegenomes.RAST.CDS.2784

6. Thioredoxin reductase (EC 1.8.1.9)
   proton + Nicotinamide adenine dinucleotide phosphate - reduced + Oxidized thioredoxin <-> Nicotinamide adenine dinucleotide phosphate + Reduced thioredoxin  (cytosol)
   Genes: Oleispira_sp._MAG_03__testmultiplegenomes.RAST.CDS.3160 or Oleispira_sp._MAG_03__testmultiplegenomes.RAST.CDS.3123

Genes: Oleispira_sp._MAG_03__testmultiplegenomes.RAST.CDS.3303, Oleispira_sp._MAG_03__testmultiplegenomes.RAST.CDS.2784, Oleispira_sp._MAG_03__testmultiplegenomes.RAST.CDS.285, Oleispira_sp._MAG_03__testmultiplegenomes.RAST.CDS.747, Oleispira_sp._MAG_03__testmultiplegenomes.RAST.CDS.286, Oleispira_sp._MAG_03__testmultiplegenomes.RAST.CDS.746, Oleispira_sp._MAG_03__testmultiplegenomes.RAST.CDS.2881, Oleispira_sp._MAG_03__testmultiplegenomes.RAST.CDS.2554, Oleispira_sp._MAG_03__testmultiplegenomes.RAST.CDS.3313, Oleispira_sp._MAG_03__testmultiplegenomes.RAST.CDS.1715, Oleispira_sp._MAG_03__testmultiplegenomes.RAST.CDS.2463, Oleispira_sp._MAG_03__testmultiplegenomes.RAST.CDS.3160, Oleispira_sp._MAG_03__testmultiplegenomes.RAST.CDS.3123

Subsystem: Sulfur metabolism